gapfilled_cpd00028_c0 (C-CoMP-STC/GEM-mit1002): Glycolysis / Gluconeogenesis
Organism: an organism or community that the file does not name
23 reactions and 27 genes.
The model file names no subsystems; reactions are grouped by the subsystem or pathway that their identifiers have in BiGG, VMH, KEGG or MetaCyc, so a group may be only a fragment of its pathway.

1. ATP:oxaloacetate carboxy-lyase (transphosphorylating;phosphoenolpyruvate-forming), EC 4.1.1.49
   ATP + Oxaloacetate -> ADP + CO2 + Phosphoenolpyruvate  (cytosol)
   Genes: 3851

2. 2-phospho-D-glycerate hydro-lyase (phosphoenolpyruvate-forming), EC 4.2.1.11
   2-Phospho-D-glycerate <-> H2O + Phosphoenolpyruvate  (cytosol)
   Genes: 927

3. GTP:oxaloacetate carboxy-lyase (adding GTP;phosphoenolpyruvate-forming), EC 4.1.1.32
   Oxaloacetate + GTP <-> CO2 + GDP + Phosphoenolpyruvate  (cytosol)

4. beta-D-Glucose 6-phosphate ketol-isomerase, EC 5.3.1.9
   beta-D-Glucose 6-phosphate <-> D-fructose-6-phosphate  (cytosol)
   Genes: 2977

5. (S)-Lactate:NAD+ oxidoreductase, EC 1.1.1.27
   NAD + L-Lactate <-> NADH + Pyruvate + H+  (cytosol)
   Genes: 3189 or 3602 or 3221

6. ATP:pyruvate 2-O-phosphotransferase, EC 2.7.1.40
   ATP + Pyruvate -> ADP + Phosphoenolpyruvate + H+  (cytosol)
   Genes: 2326

7. pyruvate:thiamin diphosphate acetaldehydetransferase (decarboxylating), EC 1.2.4.1, 2.2.1.6, 4.1.1.1
   Pyruvate + TPP + H+ -> CO2 + 2-Hydroxyethyl-ThPP  (cytosol)
   Genes: (488 and 487) or 2900

8. 2-(alpha-Hydroxyethyl)thiamine diphosphate:lipoamide, EC 1.2.4.1
   Lipoamide + 2-Hydroxyethyl-ThPP <-> TPP + S-Acetyldihydrolipoamide  (cytosol)
   Genes: 2900

9. acetyl-CoA:enzyme N6-(dihydrolipoyl)lysine S-acetyltransferase, EC 2.3.1.12
   Acetyl-CoA + Dihydrolipoamide <-> CoA + S-Acetyldihydrolipoamide  (cytosol)
   Genes: 2899

10. pyruvate:ferredoxin 2-oxidoreductase (CoA-acetylating), EC 1.2.7.-, 1.2.7.1
   CO2 + Acetyl-CoA + H+ + 2 Reducedferredoxin <-> CoA + Pyruvate + 2 Oxidizedferredoxin  (cytosol)

11. 2-Phospho-D-glycerate 2,3-phosphomutase, EC 5.4.2.1, 5.4.2.11, 5.4.2.12
   2-Phospho-D-glycerate <-> 3-Phosphoglycerate  (cytosol)
   Genes: 360

12. ATP:3-phospho-D-glycerate 1-phosphotransferase, EC 2.7.2.3
   ATP + 3-Phosphoglycerate <-> ADP + 1,3-Bisphospho-D-glycerate  (cytosol)
   Genes: 841

13. D-Glyceraldehyde-3-phosphate:NAD+ oxidoreductase(phosphorylating), EC 1.2.1.12, 1.2.1.59
   NAD + Phosphate + Glyceraldehyde3-phosphate <-> NADH + H+ + 1,3-Bisphospho-D-glycerate  (cytosol)
   Genes: 2318

14. D-Glyceraldehyde-3-phosphate:NADP+ oxidoreductase(phosphorylating), EC 1.2.1.13, 1.2.1.59
   NADPH + H+ + 1,3-Bisphospho-D-glycerate -> NADP + Phosphate + Glyceraldehyde3-phosphate  (cytosol)
   Genes: 2311

15. D-glyceraldehyde-3-phosphate aldose-ketose-isomerase, EC 5.3.1.1
   Glyceraldehyde3-phosphate <-> Glycerone-phosphate  (cytosol)
   Genes: 1791

16. D-glyceraldehyde 3-phosphate:NADP+ oxidoreductase, EC 1.2.1.9
   H2O + NADP + Glyceraldehyde3-phosphate <-> NADPH + 2 H+ + 3-Phosphoglycerate  (cytosol)

17. Ethanol:NAD+ oxidoreductase, EC 1.1.1.1, 1.1.1.71
   NAD + Ethanol <-> NADH + H+ + Acetaldehyde  (cytosol)
   Genes: 616 or 1394 or 3149 or 358 or 1446

18. Acetaldehyde:NAD+ oxidoreductase, EC 1.2.1.3, 1.2.1.5
   H2O + NAD + Acetaldehyde -> NADH + Acetate + 2 H+  (cytosol)
   Genes: 517 or 3212

19. Acetate:CoA ligase (AMP-forming), EC 6.2.1.1
   ATP + CoA + Acetate -> PPi + AMP + Acetyl-CoA + H+  (cytosol)
   Genes: 3404

20. Acetaldehyde:NADP+ oxidoreductase, EC 1.2.1.3, 1.2.1.4, 1.2.1.5
   H2O + NADP + Acetaldehyde <-> NADPH + Acetate + 2 H+  (cytosol)
   Genes: 2377

21. Ethanol:NADP+ oxidoreductase, EC 1.1.1.2, 1.1.1.71
   NADP + Ethanol <-> NADPH + H+ + Acetaldehyde  (cytosol)

22. alpha-D-Glucose 1-phosphate 1,6-phosphomutase, EC 5.4.2.2, 5.4.2.5
   Glucose-1-phosphate <-> D-glucose-6-phosphate  (cytosol)
   Genes: 1472

23. D-glucose 1-epimerase, EC 5.1.3.3
   D-Glucose <-> beta-D-Glucose  (cytosol)
   Genes: 180

Genes: 3851, 2900, 2326, 2318, 517, 3212, 2977, 3189, 3602, 3221, 1791, 2899, 841, 360, 616, 1394, 3149, 358, 1446, 488, 487, 927, 3404, 2311, 1472, 2377, 180